Organism: Akkermansia muciniphila ATCC BAA-835
Category: Metabolite Pathway / Metabolic
Propagated by homology from SMP0000997

Summary
The biosynthesis of ubiquinol starts the interaction of 4-hydroxybenzoic acid interacting with an octaprenyl diphosphate. The former compound comes from the chorismate interacting with a chorismate lyase resulting in the release of a pyruvic acid and a 4-hydroxybenzoic acid. On the other hand, the latter compound, octaprenyl diphosphate is the result of a farnesyl pyrophosphate interacting with an isopentenyl pyrophosphate through an octaprenyl diphosphate synthase resulting in the release of a pyrophosphate and an octaprenyl diphosphate. The 4-hydroxybenzoic acid interacts with octaprenyl diphosphate through a 4-hydroxybenzoate octaprenyltransferase resulting in the release of a pyrophosphate and a 3-octaprenyl-4-hydroxybenzoate. The latter compound then interacts with a hydrogen ion through a 3-octaprenyl-4-hydroxybenzoate carboxy-lyase resulting in the release of a carbon dioxide and a 2-octaprenylphenol. The latter compound interacts with an oxygen molecule and a hydrogen ion through a NADPH driven 2-octaprenylphenol hydroxylase resulting in a NADP, a water molecule and a 2-octaprenyl-6-hydroxyphenol. The 2-octaprenyl-6-hydroxyphenol interacts with an S-adenosylmethionine through a bifunctional 3-demethylubiquinone-8 3-O-methyltransferase and 2-octaprenyl-6-hydroxyphenol methylase resulting in the release of a hydrogen ion, an s-adenosylhomocysteine and a 2-methoxy-6-(all-trans-octaprenyl)phenol. The latter compound then interacts with an oxygen molecule and a hydrogen ion through a NADPH driven 2-octaprenyl-6-methoxyphenol hydroxylase resulting in a NADP, a water molecule and a 2-methoxy-6-all trans-octaprenyl-2-methoxy-1,4-benzoquinol. The latter compound interacts with a S-adenosylmethionine through a bifunctional 2-octaprenyl-6-methoxy-1,4-benzoquinone methylase and S-adenosylmethionine:2-DMK methyltransferase resulting in a s-adenosylhomocysteine, a hydrogen ion and a 6-methoxy-3-methyl-2-all-trans-octaprenyl-1,4-benzoquinol. The 6-methoxy-3-methyl-2-all-trans-octaprenyl-1,4-benzoquinol. interacts with a reduced acceptor, an oxygen molecule through a 2-octaprenyl-3-methyl-6-methoxy-1,4-benzoquinone hydroxylase resulting in the release of a water molecule, an oxidized electron acceptor and a 3-demethylubiquinol-8. The latter compound then interacts with a S-adenosylmethionine through a bifunctional 3-demethylubiquinone-8 3-O-methyltransferase and 2-octaprenyl-6-hydroxyphenol methylase resulting in a hydrogen ion, a S-adenosylhomocysteine and a ubiquinol 8.

Pathway: Secondary Metabolites: Ubiquinol Biosynthesis (SMP0463067)